Faecalibacterium_SEED_model (itsamit/Type-2-diabetes): Lysine biosynthesis
Organism: an organism or community that the file does not name
7 reactions and 3 genes.
The model file names no subsystems; reactions are grouped by the subsystem or pathway that their identifiers have in BiGG, VMH, KEGG or MetaCyc, so a group may be only a fragment of its pathway.

reaction | equation | compartment | EC | gene rule | PMID
LL-2,6-Diaminoheptanedioate 2-epimerase | LL-2,6-Diaminopimelate <=> meso-2,6-Diaminopimelate | cytosol_0 | 5.1.1.7 | fig|6666666.1102738.peg.2252 | -
meso 2 6 diaminoheptanedioate carboxy lyase L lysine forming | H+ + meso-2,6-Diaminopimelate => CO2 + L-Lysine | cytosol_0 | 4.1.1.20 | fig|6666666.1102738.peg.1484 | -
UDP N acetylmuramoyl L alanyl D glutamate L meso 2 6 diaminoheptanedioate gamma ligase ADP forming | meso-2,6-Diaminopimelate + ATP + UDP-N-acetylmuramoyl-L-alanyl-D-glutamate => H+ + UDP-N-acetylmuramoyl-L-alanyl-D-gamma-glutamyl-meso-2-6-diaminopimelate + ADP + Phosphate | cytosol_0 | 6.3.2.13 | unknown gene | -
UDP N acetylmuramoyl L alanyl D glutamyl meso 2 6 diaminoheptanedioate D alanyl D alanine ligaseADP forming | Ala-Ala + ATP + UDP-N-acetylmuramoyl-L-alanyl-D-gamma-glutamyl-meso-2-6-diaminopimelate => UDP-N-acetylmuramoyl-L-alanyl-D-glutamyl-6-carboxy-L-lysyl-D-alanyl- D-alanine + Phosphate + H+ + ADP | cytosol_0 | 6.3.2.10, 6.3.2.15 | unknown gene | -
rxn03012 | L-2-Amino-6-oxopimelate => H2O + H+ + tetrahydrodipicolinate | cytosol_0 | 3.5.99.- | unknown gene | -
LL-2,6-diaminoheptanedioate:2-oxoglutarate aminotransferase | 2-Oxoglutarate + LL-2,6-Diaminopimelate <=> H2O + L-Glutamate + H+ + tetrahydrodipicolinate | cytosol_0 | 2.6.1.83 | fig|6666666.1102738.peg.2251 | -
2,3,4,5-Tetrahydrodipicolinate:NADP+ oxidoreductase | Dihydrodipicolinate + NADPH + H+ => NADP + tetrahydrodipicolinate | cytosol_0 | 1.3.1.26 | unknown gene | -